ecModel_batch (SysBioChalmers/EnzymeConstrained_humanModels): Carnitine shuttle (endoplasmic reticular) (part 2 of 2)
Organism: Homo sapiens
293 reactions and 6 genes.

163. (reversible) (No2) (HMR_2915_REVNo2)
   0.0057438 prot_Q92523 [extracellular] + pmet_HMR_2915_REV [cytosol] → CoA [cytosol] + hexacosanoylcarnitine [cytosol]
   Genes: CPT1B

164. HMR_2919
   hexacosenoylcarnitine [endoplasmic reticulum] + L-carnitine [cytosol] → hexacosenoylcarnitine [cytosol] + L-carnitine [endoplasmic reticulum]
   Genes: SLC22A5

165. (reversible) (HMR_2919_REV)
   hexacosenoylcarnitine [cytosol] + L-carnitine [endoplasmic reticulum] → hexacosenoylcarnitine [endoplasmic reticulum] + L-carnitine [cytosol]
   Genes: SLC22A5

166. (No1) (HMR_2920No1)
   CoA [endoplasmic reticulum] + hexacosenoylcarnitine [endoplasmic reticulum] + 7.215e-06 prot_P43155 [extracellular] → hexacosenoyl-CoA [endoplasmic reticulum] + L-carnitine [endoplasmic reticulum]
   Genes: CRAT

167. (reversible) (No1) (HMR_2920_REVNo1)
   hexacosenoyl-CoA [endoplasmic reticulum] + L-carnitine [endoplasmic reticulum] + 7.215e-06 prot_P43155 [extracellular] → CoA [endoplasmic reticulum] + hexacosenoylcarnitine [endoplasmic reticulum]
   Genes: CRAT

168. (No1) (HMR_2794No1)
   (9E)-tetradecenoyl-CoA [endoplasmic reticulum] + L-carnitine [endoplasmic reticulum] + 7.215e-06 prot_P43155 [extracellular] → CoA [endoplasmic reticulum] + tetradecenoylcarnitine(5) [endoplasmic reticulum]
   Genes: CRAT

169. (reversible) (No1) (HMR_2794_REVNo1)
   CoA [endoplasmic reticulum] + tetradecenoylcarnitine(5) [endoplasmic reticulum] + 7.215e-06 prot_P43155 [extracellular] → (9E)-tetradecenoyl-CoA [endoplasmic reticulum] + L-carnitine [endoplasmic reticulum]
   Genes: CRAT

170. (No1) (HMR_2796No1)
   (7Z)-tetradecenoyl-CoA [endoplasmic reticulum] + L-carnitine [endoplasmic reticulum] + 7.215e-06 prot_P43155 [extracellular] → CoA [endoplasmic reticulum] + tetradecenoylcarnitine(7) [endoplasmic reticulum]
   Genes: CRAT

171. (reversible) (No1) (HMR_2796_REVNo1)
   CoA [endoplasmic reticulum] + tetradecenoylcarnitine(7) [endoplasmic reticulum] + 7.215e-06 prot_P43155 [extracellular] → (7Z)-tetradecenoyl-CoA [endoplasmic reticulum] + L-carnitine [endoplasmic reticulum]
   Genes: CRAT

172. (No1) (HMR_2798No1)
   5-tetradecenoyl-CoA [endoplasmic reticulum] + L-carnitine [endoplasmic reticulum] + 7.215e-06 prot_P43155 [extracellular] → CoA [endoplasmic reticulum] + tetradecenoylcarnitine(9) [endoplasmic reticulum]
   Genes: CRAT

173. (reversible) (No1) (HMR_2798_REVNo1)
   CoA [endoplasmic reticulum] + tetradecenoylcarnitine(9) [endoplasmic reticulum] + 7.215e-06 prot_P43155 [extracellular] → 5-tetradecenoyl-CoA [endoplasmic reticulum] + L-carnitine [endoplasmic reticulum]
   Genes: CRAT

174. (No1) (HMR_2822No1)
   (13Z)-octadecenoyl-CoA [endoplasmic reticulum] + L-carnitine [endoplasmic reticulum] + 7.215e-06 prot_P43155 [extracellular] → CoA [endoplasmic reticulum] + octadecenoylcarnitine(5) [endoplasmic reticulum]
   Genes: CRAT

175. (reversible) (No1) (HMR_2822_REVNo1)
   CoA [endoplasmic reticulum] + octadecenoylcarnitine(5) [endoplasmic reticulum] + 7.215e-06 prot_P43155 [extracellular] → (13Z)-octadecenoyl-CoA [endoplasmic reticulum] + L-carnitine [endoplasmic reticulum]
   Genes: CRAT

176. (No1) (HMR_2832No1)
   (7Z)-octadecenoyl-CoA [endoplasmic reticulum] + L-carnitine [endoplasmic reticulum] + 7.215e-06 prot_P43155 [extracellular] → CoA [endoplasmic reticulum] + octadecenoylcarnitine(11) [endoplasmic reticulum]
   Genes: CRAT

177. (reversible) (No1) (HMR_2832_REVNo1)
   CoA [endoplasmic reticulum] + octadecenoylcarnitine(11) [endoplasmic reticulum] + 7.215e-06 prot_P43155 [extracellular] → (7Z)-octadecenoyl-CoA [endoplasmic reticulum] + L-carnitine [endoplasmic reticulum]
   Genes: CRAT

178. (No1) (HMR_2842No1)
   9-eicosenoyl-CoA [endoplasmic reticulum] + L-carnitine [endoplasmic reticulum] + 7.215e-06 prot_P43155 [extracellular] → CoA [endoplasmic reticulum] + eicosenoylcarnitine(11) [endoplasmic reticulum]
   Genes: CRAT

179. (reversible) (No1) (HMR_2842_REVNo1)
   CoA [endoplasmic reticulum] + eicosenoylcarnitine(11) [endoplasmic reticulum] + 7.215e-06 prot_P43155 [extracellular] → 9-eicosenoyl-CoA [endoplasmic reticulum] + L-carnitine [endoplasmic reticulum]
   Genes: CRAT

180. (No1) (HMR_2844No1)
   (13Z)-eicosenoyl-CoA [endoplasmic reticulum] + L-carnitine [endoplasmic reticulum] + 7.215e-06 prot_P43155 [extracellular] → CoA [endoplasmic reticulum] + eicosenoylcarnitine(7) [endoplasmic reticulum]
   Genes: CRAT

181. (reversible) (No1) (HMR_2844_REVNo1)
   CoA [endoplasmic reticulum] + eicosenoylcarnitine(7) [endoplasmic reticulum] + 7.215e-06 prot_P43155 [extracellular] → (13Z)-eicosenoyl-CoA [endoplasmic reticulum] + L-carnitine [endoplasmic reticulum]
   Genes: CRAT

182. (No1) (HMR_2846No1)
   (8Z,11Z)-eicosadienoyl-CoA [endoplasmic reticulum] + L-carnitine [endoplasmic reticulum] + 7.215e-06 prot_P43155 [extracellular] → (8Z,11Z)-eicosadienoylcarnitine [endoplasmic reticulum] + CoA [endoplasmic reticulum]
   Genes: CRAT

183. (reversible) (No1) (HMR_2846_REVNo1)
   (8Z,11Z)-eicosadienoylcarnitine [endoplasmic reticulum] + CoA [endoplasmic reticulum] + 7.215e-06 prot_P43155 [extracellular] → (8Z,11Z)-eicosadienoyl-CoA [endoplasmic reticulum] + L-carnitine [endoplasmic reticulum]
   Genes: CRAT

184. (No1) (HMR_2848No1)
   (5Z,8Z,11Z)-eicosatrienoyl-CoA [endoplasmic reticulum] + L-carnitine [endoplasmic reticulum] + 7.215e-06 prot_P43155 [extracellular] → (5Z,8Z,11Z)-eicosatrienoylcarnitine [endoplasmic reticulum] + CoA [endoplasmic reticulum]
   Genes: CRAT

185. (reversible) (No1) (HMR_2848_REVNo1)
   (5Z,8Z,11Z)-eicosatrienoylcarnitine [endoplasmic reticulum] + CoA [endoplasmic reticulum] + 7.215e-06 prot_P43155 [extracellular] → (5Z,8Z,11Z)-eicosatrienoyl-CoA [endoplasmic reticulum] + L-carnitine [endoplasmic reticulum]
   Genes: CRAT

186. (No1) (HMR_2854No1)
   (13Z)-docosenoyl-CoA [endoplasmic reticulum] + L-carnitine [endoplasmic reticulum] + 7.215e-06 prot_P43155 [extracellular] → CoA [endoplasmic reticulum] + docosenoylcarnitine [endoplasmic reticulum]
   Genes: CRAT

187. (reversible) (No1) (HMR_2854_REVNo1)
   CoA [endoplasmic reticulum] + docosenoylcarnitine [endoplasmic reticulum] + 7.215e-06 prot_P43155 [extracellular] → (13Z)-docosenoyl-CoA [endoplasmic reticulum] + L-carnitine [endoplasmic reticulum]
   Genes: CRAT

188. (No1) (HMR_2856No1)
   (11Z)-docosenoyl-CoA [endoplasmic reticulum] + L-carnitine [endoplasmic reticulum] + 7.215e-06 prot_P43155 [extracellular] → CoA [endoplasmic reticulum] + docosenoylcarnitine(11) [endoplasmic reticulum]
   Genes: CRAT

189. (reversible) (No1) (HMR_2856_REVNo1)
   CoA [endoplasmic reticulum] + docosenoylcarnitine(11) [endoplasmic reticulum] + 7.215e-06 prot_P43155 [extracellular] → (11Z)-docosenoyl-CoA [endoplasmic reticulum] + L-carnitine [endoplasmic reticulum]
   Genes: CRAT

190. (No1) (HMR_2862No1)
   (6Z,9Z,12Z,15Z)-octadecatetraenoyl-CoA [endoplasmic reticulum] + L-carnitine [endoplasmic reticulum] + 7.215e-06 prot_P43155 [extracellular] → (6Z,9Z,12Z,15Z)-octadecatetraenoylcarnitine [endoplasmic reticulum] + CoA [endoplasmic reticulum]
   Genes: CRAT

191. (reversible) (No1) (HMR_2862_REVNo1)
   (6Z,9Z,12Z,15Z)-octadecatetraenoylcarnitine [endoplasmic reticulum] + CoA [endoplasmic reticulum] + 7.215e-06 prot_P43155 [extracellular] → (6Z,9Z,12Z,15Z)-octadecatetraenoyl-CoA [endoplasmic reticulum] + L-carnitine [endoplasmic reticulum]
   Genes: CRAT

192. (No1) (HMR_2864No1)
   (8Z,11Z,14Z,17Z)-eicosatetraenoyl-CoA [endoplasmic reticulum] + L-carnitine [endoplasmic reticulum] + 7.215e-06 prot_P43155 [extracellular] → (8Z,11Z,14Z,17Z)-eicosatetraenoylcarnitine [endoplasmic reticulum] + CoA [endoplasmic reticulum]
   Genes: CRAT

193. (reversible) (No1) (HMR_2864_REVNo1)
   (8Z,11Z,14Z,17Z)-eicosatetraenoylcarnitine [endoplasmic reticulum] + CoA [endoplasmic reticulum] + 7.215e-06 prot_P43155 [extracellular] → (8Z,11Z,14Z,17Z)-eicosatetraenoyl-CoA [endoplasmic reticulum] + L-carnitine [endoplasmic reticulum]
   Genes: CRAT

194. (No1) (HMR_2866No1)
   (5Z,8Z,11Z,14Z,17Z)-eicosapentaenoyl-CoA [endoplasmic reticulum] + L-carnitine [endoplasmic reticulum] + 7.215e-06 prot_P43155 [extracellular] → (5Z,8Z,11Z,14Z,17Z)-eicosapentaenoylcarnitine [endoplasmic reticulum] + CoA [endoplasmic reticulum]
   Genes: CRAT

195. (reversible) (No1) (HMR_2866_REVNo1)
   (5Z,8Z,11Z,14Z,17Z)-eicosapentaenoylcarnitine [endoplasmic reticulum] + CoA [endoplasmic reticulum] + 7.215e-06 prot_P43155 [extracellular] → (5Z,8Z,11Z,14Z,17Z)-eicosapentaenoyl-CoA [endoplasmic reticulum] + L-carnitine [endoplasmic reticulum]
   Genes: CRAT

196. (No1) (HMR_2868No1)
   (7Z,10Z,13Z,16Z,19Z)-docosapentaenoyl-CoA [endoplasmic reticulum] + L-carnitine [endoplasmic reticulum] + 7.215e-06 prot_P43155 [extracellular] → (7Z,10Z,13Z,16Z,19Z)-docosapentaenoylcarnitine [endoplasmic reticulum] + CoA [endoplasmic reticulum]
   Genes: CRAT

197. (reversible) (No1) (HMR_2868_REVNo1)
   (7Z,10Z,13Z,16Z,19Z)-docosapentaenoylcarnitine [endoplasmic reticulum] + CoA [endoplasmic reticulum] + 7.215e-06 prot_P43155 [extracellular] → (7Z,10Z,13Z,16Z,19Z)-docosapentaenoyl-CoA [endoplasmic reticulum] + L-carnitine [endoplasmic reticulum]
   Genes: CRAT

198. (No1) (HMR_2870No1)
   (4Z,7Z,10Z,13Z,16Z,19Z)-docosahexaenoyl-CoA [endoplasmic reticulum] + L-carnitine [endoplasmic reticulum] + 7.215e-06 prot_P43155 [extracellular] → CoA [endoplasmic reticulum] + docosahexaenoylcarnitine [endoplasmic reticulum]
   Genes: CRAT

199. (reversible) (No1) (HMR_2870_REVNo1)
   CoA [endoplasmic reticulum] + docosahexaenoylcarnitine [endoplasmic reticulum] + 7.215e-06 prot_P43155 [extracellular] → (4Z,7Z,10Z,13Z,16Z,19Z)-docosahexaenoyl-CoA [endoplasmic reticulum] + L-carnitine [endoplasmic reticulum]
   Genes: CRAT

200. (No1) (HMR_2872No1)
   (11Z,14Z,17Z)-eicosatrienoyl-CoA [endoplasmic reticulum] + L-carnitine [endoplasmic reticulum] + 7.215e-06 prot_P43155 [extracellular] → (11Z,14Z,17Z)-eicosatrienoylcarnitine [endoplasmic reticulum] + CoA [endoplasmic reticulum]
   Genes: CRAT

201. (reversible) (No1) (HMR_2872_REVNo1)
   (11Z,14Z,17Z)-eicosatrienoylcarnitine [endoplasmic reticulum] + CoA [endoplasmic reticulum] + 7.215e-06 prot_P43155 [extracellular] → (11Z,14Z,17Z)-eicosatrienoyl-CoA [endoplasmic reticulum] + L-carnitine [endoplasmic reticulum]
   Genes: CRAT

202. (No1) (HMR_2874No1)
   13,16,19-docosatrienoyl-CoA [endoplasmic reticulum] + L-carnitine [endoplasmic reticulum] + 7.215e-06 prot_P43155 [extracellular] → 13,16,19-docosatrienoylcarnitine [endoplasmic reticulum] + CoA [endoplasmic reticulum]
   Genes: CRAT

203. (reversible) (No1) (HMR_2874_REVNo1)
   13,16,19-docosatrienoylcarnitine [endoplasmic reticulum] + CoA [endoplasmic reticulum] + 7.215e-06 prot_P43155 [extracellular] → 13,16,19-docosatrienoyl-CoA [endoplasmic reticulum] + L-carnitine [endoplasmic reticulum]
   Genes: CRAT

204. (No1) (HMR_2876No1)
   10,13,16,19-docosatetraenoyl-CoA [endoplasmic reticulum] + L-carnitine [endoplasmic reticulum] + 7.215e-06 prot_P43155 [extracellular] → 10,13,16,19-docosatetraenoylcarnitine [endoplasmic reticulum] + CoA [endoplasmic reticulum]
   Genes: CRAT

205. (reversible) (No1) (HMR_2876_REVNo1)
   10,13,16,19-docosatetraenoylcarnitine [endoplasmic reticulum] + CoA [endoplasmic reticulum] + 7.215e-06 prot_P43155 [extracellular] → 10,13,16,19-docosatetraenoyl-CoA [endoplasmic reticulum] + L-carnitine [endoplasmic reticulum]
   Genes: CRAT

206. (No1) (HMR_2879No1)
   12,15,18,21-tetracosatetraenoyl-CoA [endoplasmic reticulum] + L-carnitine [endoplasmic reticulum] + 7.215e-06 prot_P43155 [extracellular] → 12,15,18,21-tetracosatetraenoylcarnitine [endoplasmic reticulum] + CoA [endoplasmic reticulum]
   Genes: CRAT

207. (reversible) (No1) (HMR_2879_REVNo1)
   12,15,18,21-tetracosatetraenoylcarnitine [endoplasmic reticulum] + CoA [endoplasmic reticulum] + 7.215e-06 prot_P43155 [extracellular] → 12,15,18,21-tetracosatetraenoyl-CoA [endoplasmic reticulum] + L-carnitine [endoplasmic reticulum]
   Genes: CRAT

208. (No1) (HMR_2897No1)
   (7Z,10Z,13Z,16Z)-docosatetraenoyl-CoA [endoplasmic reticulum] + L-carnitine [endoplasmic reticulum] + 7.215e-06 prot_P43155 [extracellular] → CoA [endoplasmic reticulum] + ocosatetraenoylcarnitine [endoplasmic reticulum]
   Genes: CRAT

209. (reversible) (No1) (HMR_2897_REVNo1)
   CoA [endoplasmic reticulum] + ocosatetraenoylcarnitine [endoplasmic reticulum] + 7.215e-06 prot_P43155 [extracellular] → (7Z,10Z,13Z,16Z)-docosatetraenoyl-CoA [endoplasmic reticulum] + L-carnitine [endoplasmic reticulum]
   Genes: CRAT

210. (No1) (HMR_2899No1)
   (4Z,7Z,10Z,13Z,16Z)-docosapentaenoyl-CoA [endoplasmic reticulum] + L-carnitine [endoplasmic reticulum] + 7.215e-06 prot_P43155 [extracellular] → (4Z,7Z,10Z,13Z,16Z)-docosapentaenoylcarnitine [endoplasmic reticulum] + CoA [endoplasmic reticulum]
   Genes: CRAT

211. (reversible) (No1) (HMR_2899_REVNo1)
   (4Z,7Z,10Z,13Z,16Z)-docosapentaenoylcarnitine [endoplasmic reticulum] + CoA [endoplasmic reticulum] + 7.215e-06 prot_P43155 [extracellular] → (4Z,7Z,10Z,13Z,16Z)-docosapentaenoyl-CoA [endoplasmic reticulum] + L-carnitine [endoplasmic reticulum]
   Genes: CRAT

212. (No1) (HMR_2901No1)
   (11Z,14Z)-eicosadienoyl-CoA [endoplasmic reticulum] + L-carnitine [endoplasmic reticulum] + 7.215e-06 prot_P43155 [extracellular] → CoA [endoplasmic reticulum] + eicosadienoylcarnitine [endoplasmic reticulum]
   Genes: CRAT

213. (reversible) (No1) (HMR_2901_REVNo1)
   CoA [endoplasmic reticulum] + eicosadienoylcarnitine [endoplasmic reticulum] + 7.215e-06 prot_P43155 [extracellular] → (11Z,14Z)-eicosadienoyl-CoA [endoplasmic reticulum] + L-carnitine [endoplasmic reticulum]
   Genes: CRAT

214. (No1) (HMR_2903No1)
   (13Z,16Z)-docosadienoyl-CoA [endoplasmic reticulum] + L-carnitine [endoplasmic reticulum] + 7.215e-06 prot_P43155 [extracellular] → (13Z,16Z)-docosadienoylcarnitine [endoplasmic reticulum] + CoA [endoplasmic reticulum] + H+ [endoplasmic reticulum]
   Genes: CRAT

215. (reversible) (No1) (HMR_2903_REVNo1)
   (13Z,16Z)-docosadienoylcarnitine [endoplasmic reticulum] + CoA [endoplasmic reticulum] + H+ [endoplasmic reticulum] + 7.215e-06 prot_P43155 [extracellular] → (13Z,16Z)-docosadienoyl-CoA [endoplasmic reticulum] + L-carnitine [endoplasmic reticulum]
   Genes: CRAT

216. (No1) (HMR_2905No1)
   10,13,16-docosatrienoyl-CoA [endoplasmic reticulum] + L-carnitine [endoplasmic reticulum] + 7.215e-06 prot_P43155 [extracellular] → 10,13,16-docosatrienoylcarnitine [endoplasmic reticulum] + CoA [endoplasmic reticulum]
   Genes: CRAT

217. (reversible) (No1) (HMR_2905_REVNo1)
   10,13,16-docosatrienoylcarnitine [endoplasmic reticulum] + CoA [endoplasmic reticulum] + 7.215e-06 prot_P43155 [extracellular] → 10,13,16-docosatrienoyl-CoA [endoplasmic reticulum] + L-carnitine [endoplasmic reticulum]
   Genes: CRAT

218. (No1) (HMR_2914No1)
   (15Z)-tetracosenoyl-CoA [endoplasmic reticulum] + L-carnitine [endoplasmic reticulum] + 7.215e-06 prot_P43155 [extracellular] → (15Z)-tetracosenoylcarnitine [endoplasmic reticulum] + CoA [endoplasmic reticulum]
   Genes: CRAT

219. (reversible) (No1) (HMR_2914_REVNo1)
   (15Z)-tetracosenoylcarnitine [endoplasmic reticulum] + CoA [endoplasmic reticulum] + 7.215e-06 prot_P43155 [extracellular] → (15Z)-tetracosenoyl-CoA [endoplasmic reticulum] + L-carnitine [endoplasmic reticulum]
   Genes: CRAT

220. (No1) (HMR_2923No1)
   (9Z,12Z,15Z,18Z,21Z)-tetracosapentaenoyl-CoA [endoplasmic reticulum] + L-carnitine [endoplasmic reticulum] + 7.215e-06 prot_P43155 [extracellular] → (9Z,12Z,15Z,18Z,21Z)-tetracosapentaenoylcarnitine [endoplasmic reticulum] + CoA [endoplasmic reticulum]
   Genes: CRAT

221. (reversible) (No1) (HMR_2923_REVNo1)
   (9Z,12Z,15Z,18Z,21Z)-tetracosapentaenoylcarnitine [endoplasmic reticulum] + CoA [endoplasmic reticulum] + 7.215e-06 prot_P43155 [extracellular] → (9Z,12Z,15Z,18Z,21Z)-tetracosapentaenoyl-CoA [endoplasmic reticulum] + L-carnitine [endoplasmic reticulum]
   Genes: CRAT

222. (No1) (HMR_2926No1)
   (9Z,12Z,15Z,18Z)-tetracosatetraenoyl-CoA [endoplasmic reticulum] + L-carnitine [endoplasmic reticulum] + 7.215e-06 prot_P43155 [extracellular] → (9Z,12Z,15Z,18Z)-tetracosatetraenoylcarnitine [endoplasmic reticulum] + CoA [endoplasmic reticulum]
   Genes: CRAT

223. (reversible) (No1) (HMR_2926_REVNo1)
   (9Z,12Z,15Z,18Z)-tetracosatetraenoylcarnitine [endoplasmic reticulum] + CoA [endoplasmic reticulum] + 7.215e-06 prot_P43155 [extracellular] → (9Z,12Z,15Z,18Z)-tetracosatetraenoyl-CoA [endoplasmic reticulum] + L-carnitine [endoplasmic reticulum]
   Genes: CRAT

224. (No1) (HMR_2929No1)
   (6Z,9Z,12Z,15Z,18Z)-tetracosapentaenoyl-CoA [endoplasmic reticulum] + L-carnitine [endoplasmic reticulum] + 7.215e-06 prot_P43155 [extracellular] → (6Z,9Z,12Z,15Z,18Z)-tetracosapentaenoylcarnitine [endoplasmic reticulum] + CoA [endoplasmic reticulum]
   Genes: CRAT

225. (reversible) (No1) (HMR_2929_REVNo1)
   (6Z,9Z,12Z,15Z,18Z)-tetracosapentaenoylcarnitine [endoplasmic reticulum] + CoA [endoplasmic reticulum] + 7.215e-06 prot_P43155 [extracellular] → (6Z,9Z,12Z,15Z,18Z)-tetracosapentaenoyl-CoA [endoplasmic reticulum] + L-carnitine [endoplasmic reticulum]
   Genes: CRAT

226. (No1) (HMR_2932No1)
   (6Z,9Z,12Z,15Z,18Z,21Z)-tetracosahexaenoyl-CoA [endoplasmic reticulum] + L-carnitine [endoplasmic reticulum] + 7.215e-06 prot_P43155 [extracellular] → (6Z,9Z,12Z,15Z,18Z,21Z)-tetracosahexaenoylcarnitine [endoplasmic reticulum] + CoA [endoplasmic reticulum]
   Genes: CRAT

227. (reversible) (No1) (HMR_2932_REVNo1)
   (6Z,9Z,12Z,15Z,18Z,21Z)-tetracosahexaenoylcarnitine [endoplasmic reticulum] + CoA [endoplasmic reticulum] + 7.215e-06 prot_P43155 [extracellular] → (6Z,9Z,12Z,15Z,18Z,21Z)-tetracosahexaenoyl-CoA [endoplasmic reticulum] + L-carnitine [endoplasmic reticulum]
   Genes: CRAT

228. (reversible) (No1) (HMR_2780_REVNo1)
   acetyl-CoA [endoplasmic reticulum] + L-carnitine [endoplasmic reticulum] + 7.215e-06 prot_P43155 [extracellular] → CoA [endoplasmic reticulum] + O-acetylcarnitine [endoplasmic reticulum]
   Genes: CRAT

229. (No1) (HMR_2780No1)
   CoA [endoplasmic reticulum] + O-acetylcarnitine [endoplasmic reticulum] + 7.215e-06 prot_P43155 [extracellular] → acetyl-CoA [endoplasmic reticulum] + L-carnitine [endoplasmic reticulum]
   Genes: CRAT

230. (reversible) (No1) (HMR_2785_REVNo1)
   L-carnitine [endoplasmic reticulum] + malonyl-CoA [endoplasmic reticulum] + 7.215e-06 prot_P43155 [extracellular] → CoA [endoplasmic reticulum] + malonyl-carnitin [endoplasmic reticulum]
   Genes: CRAT

231. (No1) (HMR_2785No1)
   CoA [endoplasmic reticulum] + malonyl-carnitin [endoplasmic reticulum] + 7.215e-06 prot_P43155 [extracellular] → L-carnitine [endoplasmic reticulum] + malonyl-CoA [endoplasmic reticulum]
   Genes: CRAT

232. (reversible) (No1) (HMR_2790_REVNo1)
   L-carnitine [endoplasmic reticulum] + tridecanoyl-CoA [endoplasmic reticulum] + 7.215e-06 prot_P43155 [extracellular] → CoA [endoplasmic reticulum] + tridecanoylcarnitine [endoplasmic reticulum]
   Genes: CRAT

233. (No1) (HMR_2790No1)
   CoA [endoplasmic reticulum] + tridecanoylcarnitine [endoplasmic reticulum] + 7.215e-06 prot_P43155 [extracellular] → L-carnitine [endoplasmic reticulum] + tridecanoyl-CoA [endoplasmic reticulum]
   Genes: CRAT

234. (reversible) (No1) (HMR_2792_REVNo1)
   L-carnitine [endoplasmic reticulum] + myristoyl-CoA [endoplasmic reticulum] + 7.215e-06 prot_P43155 [extracellular] → CoA [endoplasmic reticulum] + tetradecanoylcarnitine [endoplasmic reticulum]
   Genes: CRAT

235. (No1) (HMR_2792No1)
   CoA [endoplasmic reticulum] + tetradecanoylcarnitine [endoplasmic reticulum] + 7.215e-06 prot_P43155 [extracellular] → L-carnitine [endoplasmic reticulum] + myristoyl-CoA [endoplasmic reticulum]
   Genes: CRAT

236. (reversible) (No1) (HMR_2800_REVNo1)
   L-carnitine [endoplasmic reticulum] + pentadecanoyl-CoA [endoplasmic reticulum] + 7.215e-06 prot_P43155 [extracellular] → CoA [endoplasmic reticulum] + pentadecanoylcarnitine [endoplasmic reticulum]
   Genes: CRAT

237. (No1) (HMR_2800No1)
   CoA [endoplasmic reticulum] + pentadecanoylcarnitine [endoplasmic reticulum] + 7.215e-06 prot_P43155 [extracellular] → L-carnitine [endoplasmic reticulum] + pentadecanoyl-CoA [endoplasmic reticulum]
   Genes: CRAT

238. (reversible) (No1) (HMR_2803_REVNo1)
   L-carnitine [endoplasmic reticulum] + palmitoyl-CoA [endoplasmic reticulum] + 7.215e-06 prot_P43155 [extracellular] → CoA [endoplasmic reticulum] + L-palmitoylcarnitine [endoplasmic reticulum]
   Genes: CRAT

239. (No1) (HMR_2803No1)
   CoA [endoplasmic reticulum] + L-palmitoylcarnitine [endoplasmic reticulum] + 7.215e-06 prot_P43155 [extracellular] → L-carnitine [endoplasmic reticulum] + palmitoyl-CoA [endoplasmic reticulum]
   Genes: CRAT

240. (reversible) (No1) (HMR_2809_REVNo1)
   L-carnitine [endoplasmic reticulum] + palmitoleoyl-CoA [endoplasmic reticulum] + 7.215e-06 prot_P43155 [extracellular] → CoA [endoplasmic reticulum] + palmitoleoyl-carnitine [endoplasmic reticulum]
   Genes: CRAT

241. (No1) (HMR_2809No1)
   CoA [endoplasmic reticulum] + palmitoleoyl-carnitine [endoplasmic reticulum] + 7.215e-06 prot_P43155 [extracellular] → L-carnitine [endoplasmic reticulum] + palmitoleoyl-CoA [endoplasmic reticulum]
   Genes: CRAT

242. (reversible) (No1) (HMR_2819_REVNo1)
   L-carnitine [endoplasmic reticulum] + stearoyl-CoA [endoplasmic reticulum] + 7.215e-06 prot_P43155 [extracellular] → CoA [endoplasmic reticulum] + stearoylcarnitine [endoplasmic reticulum]
   Genes: CRAT

243. (No1) (HMR_2819No1)
   CoA [endoplasmic reticulum] + stearoylcarnitine [endoplasmic reticulum] + 7.215e-06 prot_P43155 [extracellular] → L-carnitine [endoplasmic reticulum] + stearoyl-CoA [endoplasmic reticulum]
   Genes: CRAT

244. (reversible) (No1) (HMR_2824_REVNo1)
   cis-vaccenoyl-CoA [endoplasmic reticulum] + L-carnitine [endoplasmic reticulum] + 7.215e-06 prot_P43155 [extracellular] → CoA [endoplasmic reticulum] + octadecenoylcarnitine(7) [endoplasmic reticulum]
   Genes: CRAT

245. (No1) (HMR_2824No1)
   CoA [endoplasmic reticulum] + octadecenoylcarnitine(7) [endoplasmic reticulum] + 7.215e-06 prot_P43155 [extracellular] → cis-vaccenoyl-CoA [endoplasmic reticulum] + L-carnitine [endoplasmic reticulum]
   Genes: CRAT

246. (reversible) (No1) (HMR_2827_REVNo1)
   L-carnitine [endoplasmic reticulum] + oleoyl-CoA [endoplasmic reticulum] + 7.215e-06 prot_P43155 [extracellular] → CoA [endoplasmic reticulum] + L-oleoylcarnitine [endoplasmic reticulum]
   Genes: CRAT

247. (No1) (HMR_2827No1)
   CoA [endoplasmic reticulum] + L-oleoylcarnitine [endoplasmic reticulum] + 7.215e-06 prot_P43155 [extracellular] → L-carnitine [endoplasmic reticulum] + oleoyl-CoA [endoplasmic reticulum]
   Genes: CRAT

248. (reversible) (No1) (HMR_2836_REVNo1)
   L-carnitine [endoplasmic reticulum] + nonadecanoyl-CoA [endoplasmic reticulum] + 7.215e-06 prot_P43155 [extracellular] → CoA [endoplasmic reticulum] + nonadecanoylcarnitine [endoplasmic reticulum]
   Genes: CRAT

249. (No1) (HMR_2836No1)
   CoA [endoplasmic reticulum] + nonadecanoylcarnitine [endoplasmic reticulum] + 7.215e-06 prot_P43155 [extracellular] → L-carnitine [endoplasmic reticulum] + nonadecanoyl-CoA [endoplasmic reticulum]
   Genes: CRAT

250. (reversible) (No1) (HMR_2850_REVNo1)
   heneicosanoyl-CoA [endoplasmic reticulum] + L-carnitine [endoplasmic reticulum] + 7.215e-06 prot_P43155 [extracellular] → CoA [endoplasmic reticulum] + heneicosanoylcarnitine [endoplasmic reticulum]
   Genes: CRAT

251. (No1) (HMR_2850No1)
   CoA [endoplasmic reticulum] + heneicosanoylcarnitine [endoplasmic reticulum] + 7.215e-06 prot_P43155 [extracellular] → heneicosanoyl-CoA [endoplasmic reticulum] + L-carnitine [endoplasmic reticulum]
   Genes: CRAT

252. (reversible) (No1) (HMR_2852_REVNo1)
   docosanoyl-CoA [endoplasmic reticulum] + L-carnitine [endoplasmic reticulum] + 7.215e-06 prot_P43155 [extracellular] → CoA [endoplasmic reticulum] + docosanoylcarnitine [endoplasmic reticulum]
   Genes: CRAT

253. (No1) (HMR_2852No1)
   CoA [endoplasmic reticulum] + docosanoylcarnitine [endoplasmic reticulum] + 7.215e-06 prot_P43155 [extracellular] → docosanoyl-CoA [endoplasmic reticulum] + L-carnitine [endoplasmic reticulum]
   Genes: CRAT

254. (reversible) (No1) (HMR_2859_REVNo1)
   L-carnitine [endoplasmic reticulum] + linolenoyl-CoA [endoplasmic reticulum] + 7.215e-06 prot_P43155 [extracellular] → CoA [endoplasmic reticulum] + octadecatrienoylcarnitine [endoplasmic reticulum]
   Genes: CRAT

255. (No1) (HMR_2859No1)
   CoA [endoplasmic reticulum] + octadecatrienoylcarnitine [endoplasmic reticulum] + 7.215e-06 prot_P43155 [extracellular] → L-carnitine [endoplasmic reticulum] + linolenoyl-CoA [endoplasmic reticulum]
   Genes: CRAT

256. (reversible) (No1) (HMR_2882_REVNo1)
   L-carnitine [endoplasmic reticulum] + linoleoyl-CoA [endoplasmic reticulum] + 7.215e-06 prot_P43155 [extracellular] → CoA [endoplasmic reticulum] + linoleic-carnitine [endoplasmic reticulum]
   Genes: CRAT

257. (No1) (HMR_2882No1)
   CoA [endoplasmic reticulum] + linoleic-carnitine [endoplasmic reticulum] + 7.215e-06 prot_P43155 [extracellular] → L-carnitine [endoplasmic reticulum] + linoleoyl-CoA [endoplasmic reticulum]
   Genes: CRAT

258. (reversible) (No1) (HMR_2886_REVNo1)
   gamma-linolenoyl-CoA [endoplasmic reticulum] + L-carnitine [endoplasmic reticulum] + 7.215e-06 prot_P43155 [extracellular] → CoA [endoplasmic reticulum] + gamma-linolenoylcarnitine [endoplasmic reticulum]
   Genes: CRAT

259. (No1) (HMR_2886No1)
   CoA [endoplasmic reticulum] + gamma-linolenoylcarnitine [endoplasmic reticulum] + 7.215e-06 prot_P43155 [extracellular] → gamma-linolenoyl-CoA [endoplasmic reticulum] + L-carnitine [endoplasmic reticulum]
   Genes: CRAT

260. (reversible) (No1) (HMR_2890_REVNo1)
   dihomo-gamma-linolenoyl-CoA [endoplasmic reticulum] + L-carnitine [endoplasmic reticulum] + 7.215e-06 prot_P43155 [extracellular] → CoA [endoplasmic reticulum] + eicosatrienoylcarnitine [endoplasmic reticulum]
   Genes: CRAT

261. (No1) (HMR_2890No1)
   CoA [endoplasmic reticulum] + eicosatrienoylcarnitine [endoplasmic reticulum] + 7.215e-06 prot_P43155 [extracellular] → dihomo-gamma-linolenoyl-CoA [endoplasmic reticulum] + L-carnitine [endoplasmic reticulum]
   Genes: CRAT

262. (reversible) (No1) (HMR_2894_REVNo1)
   arachidonyl-CoA [endoplasmic reticulum] + L-carnitine [endoplasmic reticulum] + 7.215e-06 prot_P43155 [extracellular] → arachidonyl-carnitine [endoplasmic reticulum] + CoA [endoplasmic reticulum]
   Genes: CRAT

263. (No1) (HMR_2894No1)
   arachidonyl-carnitine [endoplasmic reticulum] + CoA [endoplasmic reticulum] + 7.215e-06 prot_P43155 [extracellular] → arachidonyl-CoA [endoplasmic reticulum] + L-carnitine [endoplasmic reticulum]
   Genes: CRAT

264. (reversible) (No1) (HMR_2908_REVNo1)
   L-carnitine [endoplasmic reticulum] + tricosanoyl-CoA [endoplasmic reticulum] + 7.215e-06 prot_P43155 [extracellular] → CoA [endoplasmic reticulum] + tricosanoylcarnitine [endoplasmic reticulum]
   Genes: CRAT

265. (No1) (HMR_2908No1)
   CoA [endoplasmic reticulum] + tricosanoylcarnitine [endoplasmic reticulum] + 7.215e-06 prot_P43155 [extracellular] → L-carnitine [endoplasmic reticulum] + tricosanoyl-CoA [endoplasmic reticulum]
   Genes: CRAT

266. (reversible) (No1) (HMR_2911_REVNo1)
   L-carnitine [endoplasmic reticulum] + tetracosanoyl-CoA [endoplasmic reticulum] + 7.215e-06 prot_P43155 [extracellular] → CoA [endoplasmic reticulum] + tetracosanoylcarnitine [endoplasmic reticulum]
   Genes: CRAT

267. (No1) (HMR_2911No1)
   CoA [endoplasmic reticulum] + tetracosanoylcarnitine [endoplasmic reticulum] + 7.215e-06 prot_P43155 [extracellular] → L-carnitine [endoplasmic reticulum] + tetracosanoyl-CoA [endoplasmic reticulum]
   Genes: CRAT

268. (reversible) (No1) (HMR_2917_REVNo1)
   hexacosanoyl-CoA [endoplasmic reticulum] + L-carnitine [endoplasmic reticulum] + 7.215e-06 prot_P43155 [extracellular] → CoA [endoplasmic reticulum] + hexacosanoylcarnitine [endoplasmic reticulum]
   Genes: CRAT

269. (No1) (HMR_2917No1)
   CoA [endoplasmic reticulum] + hexacosanoylcarnitine [endoplasmic reticulum] + 7.215e-06 prot_P43155 [extracellular] → hexacosanoyl-CoA [endoplasmic reticulum] + L-carnitine [endoplasmic reticulum]
   Genes: CRAT

270. (reversible) (arm) (arm_HMR_2906_REV)
   L-carnitine + tricosanoyl-CoA → pmet_HMR_2906_REV  (cytosol)
   Genes: CPT1A or CPT1B

271. (reversible) (No1) (HMR_2906_REVNo1)
   0.0057438 prot_P50416 [extracellular] + pmet_HMR_2906_REV [cytosol] → CoA [cytosol] + tricosanoylcarnitine [cytosol]
   Genes: CPT1A

272. (arm) (arm_HMR_2906)
   CoA + tricosanoylcarnitine → pmet_HMR_2906  (cytosol)
   Genes: CPT1A or CPT1B

273. (No1) (HMR_2906No1)
   0.0057438 prot_P50416 [extracellular] + pmet_HMR_2906 [cytosol] → L-carnitine [cytosol] + tricosanoyl-CoA [cytosol]
   Genes: CPT1A

274. (reversible) (arm) (arm_HMR_2909_REV)
   L-carnitine + tetracosanoyl-CoA → pmet_HMR_2909_REV  (cytosol)
   Genes: CPT1A or CPT1B

275. (reversible) (No1) (HMR_2909_REVNo1)
   0.0057438 prot_P50416 [extracellular] + pmet_HMR_2909_REV [cytosol] → CoA [cytosol] + tetracosanoylcarnitine [cytosol]
   Genes: CPT1A

276. (arm) (arm_HMR_2909)
   CoA + tetracosanoylcarnitine → pmet_HMR_2909  (cytosol)
   Genes: CPT1A or CPT1B

277. (No1) (HMR_2909No1)
   0.0057438 prot_P50416 [extracellular] + pmet_HMR_2909 [cytosol] → L-carnitine [cytosol] + tetracosanoyl-CoA [cytosol]
   Genes: CPT1A

278. (reversible) (arm) (arm_HMR_2918_REV)
   hexacosenoyl-CoA + L-carnitine → pmet_HMR_2918_REV  (cytosol)
   Genes: CPT1A or CPT1B

279. (reversible) (No1) (HMR_2918_REVNo1)
   0.0057438 prot_P50416 [extracellular] + pmet_HMR_2918_REV [cytosol] → CoA [cytosol] + hexacosenoylcarnitine [cytosol]
   Genes: CPT1A

280. (arm) (arm_HMR_2918)
   CoA + hexacosenoylcarnitine → pmet_HMR_2918  (cytosol)
   Genes: CPT1A or CPT1B

281. (No1) (HMR_2918No1)
   0.0057438 prot_P50416 [extracellular] + pmet_HMR_2918 [cytosol] → hexacosenoyl-CoA [cytosol] + L-carnitine [cytosol]
   Genes: CPT1A

282. (No2) (HMR_2918No2)
   0.0057438 prot_Q92523 [extracellular] + pmet_HMR_2918 [cytosol] → hexacosenoyl-CoA [cytosol] + L-carnitine [cytosol]
   Genes: CPT1B

283. (reversible) (No2) (HMR_2918_REVNo2)
   0.0057438 prot_Q92523 [extracellular] + pmet_HMR_2918_REV [cytosol] → CoA [cytosol] + hexacosenoylcarnitine [cytosol]
   Genes: CPT1B

284. (No2) (HMR_2909No2)
   0.0057438 prot_Q92523 [extracellular] + pmet_HMR_2909 [cytosol] → L-carnitine [cytosol] + tetracosanoyl-CoA [cytosol]
   Genes: CPT1B

285. (reversible) (No2) (HMR_2909_REVNo2)
   0.0057438 prot_Q92523 [extracellular] + pmet_HMR_2909_REV [cytosol] → CoA [cytosol] + tetracosanoylcarnitine [cytosol]
   Genes: CPT1B

286. (No2) (HMR_2906No2)
   0.0057438 prot_Q92523 [extracellular] + pmet_HMR_2906 [cytosol] → L-carnitine [cytosol] + tricosanoyl-CoA [cytosol]
   Genes: CPT1B

287. (reversible) (No2) (HMR_2906_REVNo2)
   0.0057438 prot_Q92523 [extracellular] + pmet_HMR_2906_REV [cytosol] → CoA [cytosol] + tricosanoylcarnitine [cytosol]
   Genes: CPT1B

288. (No2) (HMR_2915No2)
   0.0057438 prot_Q92523 [extracellular] + pmet_HMR_2915 [cytosol] → hexacosanoyl-CoA [cytosol] + L-carnitine [cytosol]
   Genes: CPT1B

289. (reversible) (No2) (HMR_2930_REVNo2)
   0.0057438 prot_Q92523 [extracellular] + pmet_HMR_2930_REV [cytosol] → (6Z,9Z,12Z,15Z,18Z,21Z)-tetracosahexaenoyl-CoA [cytosol] + L-carnitine [cytosol]
   Genes: CPT1B

290. (reversible) (No2) (HMR_2927_REVNo2)
   0.0057438 prot_Q92523 [extracellular] + pmet_HMR_2927_REV [cytosol] → (6Z,9Z,12Z,15Z,18Z)-tetracosapentaenoyl-CoA [cytosol] + L-carnitine [cytosol]
   Genes: CPT1B

291. (reversible) (No2) (HMR_2924_REVNo2)
   0.0057438 prot_Q92523 [extracellular] + pmet_HMR_2924_REV [cytosol] → (9Z,12Z,15Z,18Z)-tetracosatetraenoyl-CoA [cytosol] + L-carnitine [cytosol]
   Genes: CPT1B

292. (reversible) (No2) (HMR_2921_REVNo2)
   0.0057438 prot_Q92523 [extracellular] + pmet_HMR_2921_REV [cytosol] → (9Z,12Z,15Z,18Z,21Z)-tetracosapentaenoyl-CoA [cytosol] + L-carnitine [cytosol]
   Genes: CPT1B

293. (reversible) (No2) (HMR_2912_REVNo2)
   0.0057438 prot_Q92523 [extracellular] + pmet_HMR_2912_REV [cytosol] → (15Z)-tetracosenoyl-CoA [cytosol] + L-carnitine [cytosol]
   Genes: CPT1B